S-methyl-5-thio-alpha-D-ribose 1-phosphate degradation III in an organism or community that the file does not name
Subsystem of filtered-Reactions.tbl (DriesClose/Validation-PaRMMoSaHN), a genome-scale metabolic model of an organism or community that the file does not name. It holds 3 reactions and 4 genes.

1. O-acetyl-L-homoserine:methanethiol 3-amino-3-carboxypropyltransferase, EC 2.5.1.49
   MTTL + O-Acetyl-L-homoserine -> H+ + L-Methionine + Acetate  (cytosol)
   Genes: KDHFCO_00490 or KDHFCO_09215

2. O-acetyl-L-homoserine:hydrogen sulfide S-(3-amino-3-carboxypropyl)transferase, EC 2.5.1.49
   O-Acetyl-L-homoserine + H2S -> Acetate + Homocysteine  (cytosol)
   Genes: KDHFCO_00490 or KDHFCO_09215

3. O3-acetyl-L-serine:thiosulfate 2-amino-2-carboxyethyltransferase (reducing, L-cysteine-forming), EC 2.5.1.49
   O-Acetyl-L-serine + H2S2O3 + trdrd -> H+ + Acetate + L-Cysteine + Sulfite + trdox  (cytosol)
   Genes: KDHFCO_00490 or KDHFCO_02640 or KDHFCO_09210 or KDHFCO_09215

Genes: KDHFCO_00490, KDHFCO_09215, KDHFCO_02640, KDHFCO_09210